A KEGG organism pathway
Organism: Thermospira aquatica (Prokaryotes > Bacteria > Spirochaetota > Thermospira)
Derived from the reference map by orthology, which does not show that the pathway is active here.
Only part of this genome's gene assignments is listed here.

Reactions:
  2-Hydroxymuconate <=> gamma-Oxalocrotonate (R03966, EC 5.3.2.6). Catalysed by 4-oxalocrotonate tautomerase: KDW03_07205.
  2-Hydroxy-5-methyl-cis,cis-muconate <=> 2-Oxo-5-methyl-cis-muconate (R05389, EC 5.3.2.6). Catalysed by 4-oxalocrotonate tautomerase: KDW03_07205.

The pathway described above: Degradation of aromatic compounds - Thermospira aquatica
KEGG pathway taqu01220
Class: Pathway map
